tetrahydropteridine recycling in an organism or community that the file does not name
Subsystem of ecoli_k12_genome (kshitijtandon/fisabio-gapseq-workshop), a genome-scale metabolic model of an organism or community that the file does not name. It holds 5 reactions and 1 gene.

1. 4a-hydroxytetrahydrobiopterin hydro-lyase (rxn03236_c0), EC 4.2.1.96
   4a-Hydroxytetrahydrobiopterin <=> H2O + Dihydrobiopterin  (cytosol)

2. 5,6,7,8-tetrahydrobiopterin:NAD+ oxidoreductase (rxn01313_c0), EC 1.5.1.34
   H+ + NADH + Dihydrobiopterin <=> NAD + Tetrahydrobiopterin  (cytosol)
   Genes: NP_415110.1

3. 5,6,7,8-tetrahydrobiopterin:NADP+ oxidoreductase (rxn01314_c0), EC 1.5.1.34
   H+ + NADPH + Dihydrobiopterin <=> NADP + Tetrahydrobiopterin  (cytosol)
   Genes: NP_415110.1

4. 5,6,7,8-tetrahydropteridine:NAD+ oxidoreductase (rxn05087_c0), EC 1.5.1.34
   NAD + Tetrahydropteridine <=> H+ + NADH + Dihydropteridine  (cytosol)
   Genes: NP_415110.1

5. 5,6,7,8-tetrahydropteridine:NADP+ oxidoreductase (rxn05088_c0), EC 1.5.1.34
   NADP + Tetrahydropteridine <=> H+ + NADPH + Dihydropteridine  (cytosol)
   Genes: NP_415110.1